diel_maizeC4GEM_model (LucianaMartins26/DielModels): Reactions with no subsystem (part 4 of 11)
Organism: an organism or community that the file does not name
2269 reactions.

657. glycosyl transferase family 28 protein
   Undecaprenyl-diphospho-N-acetylmuramoyl-L-alanyl-D-glutamyl-meso-2,6-diaminopimeloyl-D-alanyl-D-alanine Day + UDP-N-acetyl-D-glucosamine Day ⇌ Undecaprenyl-diphospho-N-acetylmuramoyl-(N-acetylglucosamine)-L-alanyl-D-glutamyl-meso-2,6-diaminopimeloyl-D-alanyl-D-alanine Day + UDP Day  (cytosol  Day)

658. glycosyl transferase family 28 protein
   MurAc(oyl-L-Ala-D-gamma-Glu-L-Lys-D-Ala-D-Ala)-diphospho-undecaprenol Day + UDP-N-acetyl-D-glucosamine Day ⇌ Undecaprenyl-diphospho-N-acetylmuramoyl-(N-acetylglucosamine)-L-alanyl-gamma-D-glutamyl-L-lysyl-D-alanyl-D-alanine Day + UDP Day  (cytosol  Day)

659. phosphatidylinositolglycan synthase family protein
   UDP-N-acetyl-D-glucosamine Day + 1-Phosphatidyl-D-myo-inositol Day ⇌ UDP Day + G00143 Day  (cytosol  Day)

660. expressed protein
   UDP-N-acetyl-D-glucosamine Day + N-Acetyl-D-glucosaminyldiphosphodolichol Day ⇌ UDP Day + N,N'-Chitobiosyldiphosphodolichol Day  (cytosol  Day)

661. glycosyl transferase family 1 protein
   GDP-D-mannose Day + N,N'-Chitobiosyldiphosphodolichol Day ⇌ GDP Day + G00003 Day  (cytosol  Day)

662. glycosyl transferase family 1 protein
   GDP-D-mannose Day + G00003 Day ⇌ GDP Day + G00004 Day  (cytosol  Day)

663. alpha-1,3-mannosyl-glycoprotein beta-1,2-N-acetylglucosaminyltransferase, putative
   UDP-N-acetyl-D-glucosamine Day + G00012 Day ⇌ UDP Day + G00013 Day  (cytosol  Day)

664. glycosyl hydrolase family 38 (alpha-mannosidase)
   G00013 Day + 2 H2O_c Day ⇌ G00014 Day + 2 D-Mannose Day  (cytosol  Day)

665. glycoside hydrolase family 47 protein
   G00011 Day + 4 H2O_c Day ⇌ G00012 Day + 4 D-Mannose Day  (cytosol  Day)

666. UDP-glucoronosyl/UDP-glucosyl transferase family protein
   UDP-glucose:anthocyanidin 3-O-D-glucosyltransferase; Pelargonidin Day + UDP-glucose Day ⇌ Pelargonidin 3-O-glucoside Day + UDP Day  (cytosol  Day)

667. UDP-glucoronosyl/UDP-glucosyl transferase family protein
   UDP-glucose:anthocyanidin 3-O-D-glucosyltransferase; Cyanidin Day + UDP-glucose Day ⇌ Cyanidin 3-O-glucoside Day + UDP Day  (cytosol  Day)

668. UDP-glucoronosyl/UDP-glucosyl transferase family protein
   UDP-glucose:anthocyanidin 3-O-D-glucosyltransferase; Delphinidin Day + UDP-glucose Day ⇌ Delphinidin 3-O-glucoside Day + UDP Day  (cytosol  Day)

669. UDP-glucoronosyl/UDP-glucosyl transferase family protein
   Kaempferol Day + UDP-glucose Day ⇌ Kaempferol 3-O-glucoside Day + UDP Day  (cytosol  Day)

670. UDP-sulfoquinovose:DAG sulfoquinovosyltransferase (sulfolipid synthase) (SQD2)
   UDP-6-sulfoquinovose Day + Diacylglycerol Day ⇌ Sulfoquinovosyldiacylglycerol Day + UDP Day  (cytosol  Day)

671. cellulose synthase
   UDP-glucose Day ⇌ UDP Day + Cellulose Day  (cytosol  Day)

672. Biomass Reaction
   0.001 Maltose_c Day [cytosol  Day] + 0.096 Sucrose_c Day [cytosol  Day] + 0.053 Glucose Day [cytosol  Day] + 0.053 beta-D-Fructose Day [cytosol  Day] + 0.265 Starch_p Day [plastid  Day] + 0.305 Cellulose Day [cytosol  Day] + 0.282 D-Xylose Day [cytosol  Day] + 0.04 4-Coumaryl alcohol Day [cytosol  Day] + 0.048 Coniferyl alcohol Day [cytosol  Day] + 0.056 Sinapyl alcohol Day [cytosol  Day] + 0.026 Hexadecanoic acid Day [cytosol  Day] + 0.107 L-Alanine_c Day [cytosol  Day] + 0.39 L-Asparagine Day [cytosol  Day] + 0.162 L-Aspartate_c Day [cytosol  Day] + 0.024 L-Cystine Day [cytosol  Day] + 0.35 L-Glutamine_c Day [cytosol  Day] + 0.14 Glycine_c Day [cytosol  Day] + 0.39 Glutamate Day [cytosol  Day] + 0.06 L-Isoleucine Day [cytosol  Day] + 0.14 L-Leucine Day [cytosol  Day] + 0.002 L-Methionine Day [cytosol  Day] + 0.08 L-Phenylalanine Day [cytosol  Day] + 0.01 L-Proline Day [cytosol  Day] + 0.21 L-Serine_c Day [cytosol  Day] + 0.086 L-Threonine Day [cytosol  Day] + 0.04 L-Tryptophan Day [cytosol  Day] + 0.03 L-Tyrosine Day [cytosol  Day] + 0.1 L-Valine Day [cytosol  Day] + 0.001 L-Lysine Day [cytosol  Day] + 0.0027 dATP Day [cytosol  Day] + 0.0017 dGTP Day [cytosol  Day] + 0.0019 dCTP Day [cytosol  Day] + 0.0028 dTTP Day [cytosol  Day] + 30 ATP_c Day [cytosol  Day] + 0.0039 GTP Day [cytosol  Day] + 0.0033 CTP Day [cytosol  Day] + 0.0029 dUTP Day [cytosol  Day] → biomass Day [biomass  Day] + 30 ADP_c Day [cytosol  Day] + 30 Orthophosphate_c Day [cytosol  Day] Closed in the default model.

673. L-Histidinol-phosphate phosphohydrolase
   L-Histidinol phosphate Day + H2O_c Day ⇌ L-Histidinol Day + Orthophosphate_c Day  (cytosol  Day)

674. L-Histidinol:NAD+ oxidoreductase
   L-Histidinol Day + NAD+ Day ⇌ L-Histidinal Day + NADH Day + H+_c Day  (cytosol  Day)

675. aldehyde dehydrogenase, mitochondrial (ALDH3)
   Imidazole-4-acetaldehyde Day + NAD+ Day + H2O_c Day ⇌ Imidazole-4-acetate Day + NADH Day + H+_c Day  (cytosol  Day)

676. glutamyl-tRNA reductase 2 / GluTR (HEMA2)
   L-Glutamyl-tRNA(Glu) Day + NADPH Day + H+_c Day ⇌ (S)-4-Amino-5-oxopentanoate Day + tRNA(Glu) Day + NADP+ Day  (cytosol  Day)

677. dihydroflavonol 4-reductase (dihydrokaempferol 4-reductase) (DFR)
   Taxifolin Day + NADPH Day ⇌ cis-3,4-Leucopelargonidin:NADP+ 4-oxidoreductase; Leucocyanidin Day + NADP+ Day  (cytosol  Day)

678. cinnamyl-alcohol dehydrogenase (CAD)
   Sinapoyl aldehyde Day + NADPH Day ⇌ Sinapyl alcohol Day + NADP+ Day  (cytosol  Day)

679. short-chain dehydrogenase/reductase family protein
   O-Alkylglycerone phosphate Day + NADPH Day ⇌ 1-Alkyl-sn-glycero-3-phosphate Day + NADP+ Day  (cytosol  Day)

680. 3-oxoacyl-[acyl-carrier protein] reductase, chloroplast / 3-ketoacyl-acyl carrier protein reductase
   (3R)-3-Hydroxypalmitoyl-[acyl-carrier protein] Day + NADP+ Day ⇌ 3-Oxohexadecanoyl-[acp] Day + NADPH Day  (cytosol  Day)

681. 3-oxoacyl-[acyl-carrier-protein] synthase III, chloroplast / beta-ketoacyl-ACP synthase III / 3-ketoacyl-acyl carrier protein synthase III (KAS III)
   Tetradecanoyl-[acp] Day + Malonyl-[acyl-carrier protein] Day ⇌ 3-Oxohexadecanoyl-[acp] Day + CO2_c Day + Acyl-carrier protein Day  (cytosol  Day)

682. bacterial transferase hexapeptide repeat-containing protein
   (3R)-3-Hydroxytetradecanoyl-[acyl-carrier protein] Day + UDP-N-acetyl-D-glucosamine Day ⇌ Acyl-carrier protein Day + UDP-3-O-(3-hydroxytetradecanoyl)-N-acetylglucosamine Day  (cytosol  Day)

683. 3-oxoacyl-[acyl-carrier-protein] synthase III, chloroplast / beta-ketoacyl-ACP synthase III / 3-ketoacyl-acyl carrier protein synthase III (KAS III)
   Decanoyl-[acp] Day + Malonyl-[acyl-carrier protein] Day ⇌ 3-Oxododecanoyl-[acp] Day + CO2_c Day + Acyl-carrier protein Day  (cytosol  Day)

684. 3-oxoacyl-[acyl-carrier protein] reductase, chloroplast / 3-ketoacyl-acyl carrier protein reductase
   (R)-3-Hydroxydodecanoyl-[acp] Day + NADP+ Day ⇌ 3-Oxododecanoyl-[acp] Day + NADPH Day  (cytosol  Day)

685. dihydroflavonol 4-reductase (dihydrokaempferol 4-reductase) (DFR)
   Eriodictyol Day + NADPH Day + H+_c Day ⇌ cis-3,4-leucopelargonidin:NADP+ 4-oxidoreductase; Luteoforol Day + NADP+ Day  (cytosol  Day)

686. isoflavone reductase, putative
   5-(3'-Carboxy-3'-oxopropenyl)-4,6-dihydroxypicolinate Day + NADPH Day ⇌ 5-(3'-Carboxy-3'-oxopropyl)-4,6-dihydroxypicolinate Day + NADP+ Day  (cytosol  Day)

687. dihydroflavonol 4-reductase (dihydrokaempferol 4-reductase) (DFR)
   Dihydromyricetin Day + NADPH Day + H+_c Day ⇌ cis-3,4-Leucopelargonidin:NADP+ 4-oxidoreductase; Leucodelphinidin Day + NADP+ Day  (cytosol  Day)

688. ketol-acid reductoisomerase
   (R)-2,3-Dihydroxy-3-methylpentanoate Day + NADP+ Day ⇌ (R)-3-Hydroxy-3-methyl-2-oxopentanoate Day + NADPH Day + H+_c Day  (cytosol  Day)

689. dihydrodipicolinate reductase-related protein
   L-2,3-Dihydrodipicolinate Day + NADH Day + H+_c Day ⇌ 2,3,4,5-Tetrahydrodipicolinate Day + NAD+ Day  (cytosol  Day)

690. LL-diaminopimelate aminotransferase
   LL-2,6-Diaminoheptanedioate Day + 2-Oxoglutarate_c Day ⇌ 2,3,4,5-Tetrahydrodipicolinate Day + L-Glutamate_c Day + H2O_c Day  (cytosol  Day)

691. strictosidine synthase family protein
   Tryptamine Day + Secologanin Day ⇌ 3-alpha(S)-Strictosidine Day + H2O_c Day  (cytosol  Day)

692. gamma-glutamyltranspeptidase family protein
   Leukotriene C4 Day + H2O_c Day ⇌ Leukotriene D4 Day + Glutamate Day  (cytosol  Day)

693. aspartate aminotransferase, cytoplasmic isozyme 2 / transaminase A (ASP4)
   L-Cysteate Day + 2-Oxoglutarate_c Day ⇌ 3-Sulfopyruvate Day + Glutamate Day  (cytosol  Day)

694. aspartate aminotransferase, cytoplasmic isozyme 2 / transaminase A (ASP4)
   3-Sulfino-L-alanine Day + 2-Oxoglutarate_c Day ⇌ 3-Sulfinylpyruvate Day + Glutamate Day  (cytosol  Day)

695. Total Biomass Reaction
   0.0005 Maltose_c Day [cytosol  Day] + 0.048 Sucrose_c Day [cytosol  Day] + 0.0265 Glucose Day [cytosol  Day] + 0.0265 beta-D-Fructose Day [cytosol  Day] + 0.1325 Starch_p Day [plastid  Day] + 0.1525 Cellulose Day [cytosol  Day] + 0.141 D-Xylose Day [cytosol  Day] + 0.02 4-Coumaryl alcohol Day [cytosol  Day] + 0.024 Coniferyl alcohol Day [cytosol  Day] + 0.028 Sinapyl alcohol Day [cytosol  Day] + 0.013 Hexadecanoic acid Day [cytosol  Day] + 0.0535 L-Alanine_c Day [cytosol  Day] + 0.195 L-Asparagine Day [cytosol  Day] + 0.081 L-Aspartate_c Day [cytosol  Day] + 0.012 L-Cystine Day [cytosol  Day] + 0.175 L-Glutamine_c Day [cytosol  Day] + 0.07 Glycine_c Day [cytosol  Day] + 0.195 Glutamate Day [cytosol  Day] + 0.03 L-Isoleucine Day [cytosol  Day] + 0.07 L-Leucine Day [cytosol  Day] + 0.001 L-Methionine Day [cytosol  Day] + 0.04 L-Phenylalanine Day [cytosol  Day] + 0.005 L-Proline Day [cytosol  Day] + 0.105 L-Serine_c Day [cytosol  Day] + 0.043 L-Threonine Day [cytosol  Day] + 0.02 L-Tryptophan Day [cytosol  Day] + 0.015 L-Tyrosine Day [cytosol  Day] + 0.05 L-Valine Day [cytosol  Day] + 0.0005 L-Lysine Day [cytosol  Day] + 0.00135 dATP Day [cytosol  Day] + 0.00085 dGTP Day [cytosol  Day] + 0.00095 dCTP Day [cytosol  Day] + 0.0014 dTTP Day [cytosol  Day] + 15 ATP_c Day [cytosol  Day] + 0.00195 GTP Day [cytosol  Day] + 0.00165 CTP Day [cytosol  Day] + 0.00145 dUTP Day [cytosol  Day] + 0.0005 Maltose_c Night [cytosol  Night] + 0.048 Sucrose_c Night [cytosol  Night] + 0.0265 Glucose Night [cytosol  Night] + 0.0265 beta-D-Fructose Night [cytosol  Night] + 0.1325 Starch_p Night [plastid  Night] + 0.1525 Cellulose Night [cytosol  Night] + 0.141 D-Xylose Night [cytosol  Night] + 0.02 4-Coumaryl alcohol Night [cytosol  Night] + 0.024 Coniferyl alcohol Night [cytosol  Night] + 0.028 Sinapyl alcohol Night [cytosol  Night] + 0.013 Hexadecanoic acid Night [cytosol  Night] + 0.0535 L-Alanine_c Night [cytosol  Night] + 0.195 L-Asparagine Night [cytosol  Night] + 0.081 L-Aspartate_c Night [cytosol  Night] + 0.012 L-Cystine Night [cytosol  Night] + 0.175 L-Glutamine_c Night [cytosol  Night] + 0.07 Glycine_c Night [cytosol  Night] + 0.195 Glutamate Night [cytosol  Night] + 0.03 L-Isoleucine Night [cytosol  Night] + 0.07 L-Leucine Night [cytosol  Night] + 0.001 L-Methionine Night [cytosol  Night] + 0.04 L-Phenylalanine Night [cytosol  Night] + 0.005 L-Proline Night [cytosol  Night] + 0.105 L-Serine_c Night [cytosol  Night] + 0.043 L-Threonine Night [cytosol  Night] + 0.02 L-Tryptophan Night [cytosol  Night] + 0.015 L-Tyrosine Night [cytosol  Night] + 0.05 L-Valine Night [cytosol  Night] + 0.0005 L-Lysine Night [cytosol  Night] + 0.00135 dATP Night [cytosol  Night] + 0.00085 dGTP Night [cytosol  Night] + 0.00095 dCTP Night [cytosol  Night] + 0.0014 dTTP Night [cytosol  Night] + 15 ATP_c Night [cytosol  Night] + 0.00195 GTP Night [cytosol  Night] + 0.00165 CTP Night [cytosol  Night] + 0.00145 dUTP Night [cytosol  Night] → 0.5 biomass Day [biomass  Day] + 15 ADP_c Day [cytosol  Day] + 15 Orthophosphate_c Day [cytosol  Day] + 0.5 biomass Night [biomass  Night] + 15 ADP_c Night [cytosol  Night] + 15 Orthophosphate_c Night [cytosol  Night]

696. apyrase (APY1)
   ATP_c Night + H2O_c Night ⇌ ADP_c Night + Orthophosphate_c Night  (cytosol  Night)

697. adenylate kinase -related protein
   ATP_c Night + AMP_c Night ⇌ 2 ADP_c Night  (cytosol  Night)

698. dephospho-CoA kinase family
   Dephospho-CoA Night + ATP_c Night ⇌ ADP_c Night + CoA_c Night  (cytosol  Night)

699. nucleoside diphosphate kinase 1 (NDK1)
   UDP Night + ATP_c Night ⇌ UTP Night + ADP_c Night  (cytosol  Night)

700. pfkB type carbohydrate kinase protein family
   Pyridoxal Night + ATP_c Night ⇌ Pyridoxal phosphate Night + ADP_c Night  (cytosol  Night)

701. adenosine kinase 1 (ADK1) / adenosine 5'-phosphotransferase 1
   ATP_c Night + Adenosine Night ⇌ ADP_c Night + AMP_c Night  (cytosol  Night)

702. bis(5'-adenosyl)-triphosphatase-related; also similar to fragile histidine triad
   P1,P3-Bis(5'-adenosyl) triphosphate Night + H2O_c Night ⇌ ADP_c Night + AMP_c Night  (cytosol  Night)

703. pyruvate kinase, putative
   ADP_c Night + Phosphoenolpyruvate_c Night ⇌ ATP_c Night + Pyruvate_c Night  (cytosol  Night)

704. S-adenosylmethionine synthetase 1 (SAM1)
   L-Methionine Night + ATP_c Night + H2O_c Night ⇌ S-Adenosyl-L-methionine Night + Orthophosphate_c Night + Pyrophosphate_c Night  (cytosol  Night)

705. acid phosphatase survival protein SurE, putative
   AMP_c Night + H2O_c Night ⇌ Adenosine Night + Orthophosphate_c Night  (cytosol  Night)

706. adenosylhomocysteinase, putative / S-adenosyl-L-homocysteine hydrolase, putative / AdoHcyase, putative
   S-Adenosyl-L-homocysteine Night + H2O_c Night ⇌ L-Homocysteine Night + Adenosine Night  (cytosol  Night)

707. adenosine/AMP deaminase family protein
   Adenosine Night + H2O_c Night ⇌ Inosine Night + NH3_c Night  (cytosol  Night)

708. acid phosphatase survival protein SurE, putative
   IMP Night + H2O_c Night ⇌ Inosine Night + Orthophosphate_c Night  (cytosol  Night)

709. 5-oxoprolinase -related protein
   5-Oxoproline Night + ATP_c Night + 2 H2O_c Night ⇌ ADP_c Night + Orthophosphate_c Night + L-Glutamate_c Night  (cytosol  Night)

710. delta 1-pyrroline-5-carboxylate synthetase A / P5CS A (P5CS1)
   ATP_c Night + L-Glutamate_c Night ⇌ L-Glutamyl 5-phosphate Night + ADP_c Night  (cytosol  Night)

711. glutamine synthetase, putative, cytosolic
   ATP_c Night + L-Glutamate_c Night + NH3_c Night ⇌ ADP_c Night + Orthophosphate_c Night + L-Glutamine_c Night  (cytosol  Night)

712. nucleoside diphosphate kinase 1 (NDK1)
   GDP Night + ATP_c Night ⇌ GTP Night + ADP_c Night  (cytosol  Night)

713. guanylate kinase, putative
   GMP Night + ATP_c Night ⇌ ADP_c Night + GDP Night  (cytosol  Night)

714. phosphoenolpyruvate carboxykinase [ATP], putative / PEP carboxykinase, putative / PEPCK, putative
   ATP_c Night + Oxaloacetate_c Night ⇌ ADP_c Night + Phosphoenolpyruvate_c Night + CO2_c Night  (cytosol  Night)

715. ATP-citrate synthase, putative / ATP-citrate (pro-S-)-lyase, putative / citrate cleavage enzyme, putative
   ATP_c Night + Citrate_c Night + CoA_c Night ⇌ ADP_c Night + Orthophosphate_c Night + Acetyl-CoA Night + Oxaloacetate_c Night  (cytosol  Night)

716. bifunctional aspartate kinase/homoserine dehydrogenase / AK-HSDH
   ATP_c Night + L-Aspartate_c Night ⇌ 4-Phospho-L-aspartate Night + ADP_c Night  (cytosol  Night)

717. semialdehyde dehydrogenase family protein
   L-Aspartate 4-semialdehyde Night + Orthophosphate_c Night + NADP+ Night ⇌ 4-Phospho-L-aspartate Night + NADPH Night + H+_c Night  (cytosol  Night)

718. monodehydroascorbate reductase, putative (mitochondrial)
   NAD+ Night + 2 Ascorbate_c Night ⇌ NADH Night + 2 Monodehydroascorbate_c Night + H+_c Night  (cytosol  Night)

719. NADH-cytochrome b5 reductase
   2 Ferricytochrome b5 Night + NADH Night + H+_c Night ⇌ 2 Ferrocytochrome b5 Night + NAD+ Night  (cytosol  Night)

720. glutamate dehydrogenase, putative
   L-Glutamate_c Night + NAD+ Night + H2O_c Night ⇌ 2-Oxoglutarate_c Night + NH3_c Night + NADH Night + H+_c Night  (cytosol  Night)

721. glutamate synthase [NADH], chloroplast, putative
   NADPH Night + L-Glutamine_c Night + 2-Oxoglutarate_c Night + H+_c Night ⇌ NADP+ Night + 2 L-Glutamate_c Night  (cytosol  Night)

722. carbon-nitrogen hydrolase family protein
   Deamino-NAD+ Night + ATP_c Night + L-Glutamine_c Night + H2O_c Night ⇌ AMP_c Night + Pyrophosphate_c Night + NAD+ Night + L-Glutamate_c Night  (cytosol  Night)

723. AMP deaminase, putative / myoadenylate deaminase, putative
   AMP_c Night + H2O_c Night ⇌ IMP Night + NH3_c Night  (cytosol  Night)

724. inosine-5'-monophosphate dehydrogenase, putative
   IMP Night + NAD+ Night + H2O_c Night ⇌ Xanthosine 5'-phosphate Night + NADH Night + H+_c Night  (cytosol  Night)

725. glutathione reductase, putative
   2 Glutathione Night + NADP+ Night ⇌ Oxidized glutathione Night + NADPH Night + H+_c Night  (cytosol  Night)

726. CARBONIC ANHYDRASE 2
   H2O_c Night + CO2_c Night ⇌ HCO3- Night + H+_c Night  (cytosol  Night)

727. carbamoyl-phosphate synthase family protein
   2 ATP_c Night + L-Glutamine_c Night + HCO3- Night + H2O_c Night ⇌ Carbamoyl phosphate Night + 2 ADP_c Night + Orthophosphate_c Night + L-Glutamate_c Night  (cytosol  Night)

728. glutathione synthetase (GSH2)
   gamma-L-Glutamyl-L-cysteine Night + ATP_c Night + Glycine_c Night ⇌ ADP_c Night + Orthophosphate_c Night + Glutathione Night  (cytosol  Night)

729. adenylylsulfate kinase 1 (AKN1)
   ATP_c Night + Adenylylsulfate Night ⇌ ADP_c Night + 3'-Phosphoadenylyl sulfate Night  (cytosol  Night)

730. 3(2),5-bisphosphate nucleotidase
   3'-Phosphoadenylyl sulfate Night + H2O_c Night ⇌ Adenylylsulfate Night + Orthophosphate_c Night  (cytosol  Night)

731. sulfate adenylyltransferase 3 / ATP-sulfurylase 3 (APS3)
   ATP_c Night + Sulfate_c Night ⇌ Pyrophosphate_c Night + Adenylylsulfate Night  (cytosol  Night)

732. adenine phosphoribosyltransferase 1 (APT1)
   AMP_c Night + Pyrophosphate_c Night ⇌ Adenine Night + 5-Phospho-alpha-D-ribose 1-diphosphate Night  (cytosol  Night)

733. uracil phosphoribosyltransferase, putative / UMP pyrophosphorylase, putative / UPRTase, putative
   UMP Night + Pyrophosphate_c Night ⇌ Uracil Night + 5-Phospho-alpha-D-ribose 1-diphosphate Night  (cytosol  Night)

734. ribose-phosphate pyrophosphokinase 2 / phosphoribosyl diphosphate synthetase 2 (PRS2)
   D-Ribose 5-phosphate Night + ATP_c Night ⇌ AMP_c Night + 5-Phospho-alpha-D-ribose 1-diphosphate Night  (cytosol  Night)

735. amidophosphoribosyltransferase / glutamine phosphoribosylpyrophosphate amidotransferase / phosphoribosyldiphosphate 5-amidotransferase
   L-Glutamine_c Night + 5-Phospho-alpha-D-ribose 1-diphosphate Night + H2O_c Night ⇌ 5-Phosphoribosylamine Night + Pyrophosphate_c Night + L-Glutamate_c Night  (cytosol  Night)

736. phosphoribosylamine--glycine ligase (PUR2)
   ATP_c Night + 5-Phosphoribosylamine Night + Glycine_c Night ⇌ 5'-Phosphoribosylglycinamide Night + ADP_c Night + Orthophosphate_c Night  (cytosol  Night)

737. phosphoribosylglycinamide formyltransferase
   5'-Phosphoribosylglycinamide Night + 5,10-Methenyltetrahydrofolate Night + H2O_c Night ⇌ 5'-Phosphoribosyl-N-formylglycinamide Night + Tetrahydrofolate Night  (cytosol  Night)

738. AIR synthase-related family protein
   ATP_c Night + 5'-Phosphoribosyl-N-formylglycinamide Night + L-Glutamine_c Night + H2O_c Night ⇌ ADP_c Night + Orthophosphate_c Night + 2-(Formamido)-N1-(5'-phosphoribosyl)acetamidine Night + L-Glutamate_c Night  (cytosol  Night)

739. phosphoribosylformylglycinamidine cyclo-ligase, chloroplast / phosphoribosyl-aminoimidazole synthetase / AIR synthase (PUR5)
   2-(Formamido)-N1-(5'-phosphoribosyl)acetamidine Night + ATP_c Night ⇌ ADP_c Night + Orthophosphate_c Night + Aminoimidazole ribotide Night  (cytosol  Night)

740. riboflavin kinase/FAD synthetase family protein
   ATP_c Night + Riboflavin Night ⇌ ADP_c Night + FMN Night  (cytosol  Night)

741. nucleoside diphosphate kinase 1 (NDK1)
   CDP Night + ATP_c Night ⇌ CTP Night + ADP_c Night  (cytosol  Night)

742. CTP synthase, putative / UTP--ammonia ligase, putative
   ATP_c Night + UTP Night + NH3_c Night ⇌ ADP_c Night + Orthophosphate_c Night + CTP Night  (cytosol  Night)

743. CTP synthase, putative / UTP--ammonia ligase, putative
   ATP_c Night + UTP Night + L-Glutamine_c Night + H2O_c Night ⇌ ADP_c Night + Orthophosphate_c Night + CTP Night + L-Glutamate_c Night  (cytosol  Night)

744. thiamin pyrophosphokinase, putative
   ATP_c Night + Thiamin diphosphate_c Night ⇌ Thiamin triphosphate Night + ADP_c Night  (cytosol  Night)

745. nucleoside diphosphate kinase 1 (NDK1)
   IDP Night + ATP_c Night ⇌ ITP Night + ADP_c Night  (cytosol  Night)

746. acetyl-CoA carboxylase 1 (ACC1)
   ATP_c Night + Acetyl-CoA Night + HCO3- Night ⇌ ADP_c Night + Orthophosphate_c Night + Malonyl-CoA Night  (cytosol  Night)

747. glycerol kinase, putative
   Glycerol Night + ATP_c Night ⇌ ADP_c Night + sn-Glycerol 3-phosphate Night  (cytosol  Night)

748. pfkB-type carbohydrate kinase family protein
   ATP_c Night + D-Fructose Night ⇌ ADP_c Night + beta-D-Fructose 6-phosphate Night  (cytosol  Night)

749. glutamate-cysteine ligase / gamma-glutamylcysteine synthetase (GSH1)
   ATP_c Night + L-Glutamate_c Night + L-Cysteine Night ⇌ ADP_c Night + Orthophosphate_c Night + gamma-L-Glutamyl-L-cysteine Night  (cytosol  Night)

750. folylpolyglutamate synthase (fpgs2)
   ATP_c Night + Tetrahydrofolate Night + L-Glutamate_c Night ⇌ Tetrahydrofolyl-[Glu](2) Night + ADP_c Night + Orthophosphate_c Night  (cytosol  Night)

751. formate--tetrahydrofolate ligase / 10-formyltetrahydrofolate synthetase (THFS)
   Tetrahydrofolate Night + Formate Night + ATP_c Night ⇌ 10-Formyltetrahydrofolate Night + ADP_c Night + Orthophosphate_c Night  (cytosol  Night)

752. formyltetrahydrofolate deformylase, putative
   10-Formyltetrahydrofolate Night + H2O_c Night ⇌ Formate Night + Tetrahydrofolate Night  (cytosol  Night)

753. riboflavin biosynthesis protein, putative
   GTP Night + 3 H2O_c Night ⇌ Formate Night + 2,5-Diamino-6-hydroxy-4-(5'-phosphoribosylamino)pyrimidine Night + Pyrophosphate_c Night  (cytosol  Night)

754. cytidine/deoxycytidylate deaminase family protein
   2,5-Diamino-6-hydroxy-4-(5'-phosphoribosylamino)pyrimidine Night + H2O_c Night ⇌ 5-Amino-6-(5'-phosphoribosylamino)uracil Night + NH3_c Night  (cytosol  Night)

755. cytidine/deoxycytidylate deaminase family protein
   5-Amino-6-(5'-phosphoribosylamino)uracil Night + NADPH Night + H+_c Night ⇌ 5-Amino-6-(5'-phosphoribitylamino)uracil Night + NADP+ Night  (cytosol  Night)

756. aldehyde dehydrogenase (ALDH2)
   Acetaldehyde Night + NADP+ Night + H2O_c Night ⇌ Acetate_c Night + NADPH Night + H+_c Night  (cytosol  Night)

757. acetyl-CoA synthetase (acetate-CoA ligase), putative
   ATP_c Night + Acetate_c Night + CoA_c Night ⇌ AMP_c Night + Pyrophosphate_c Night + Acetyl-CoA Night  (cytosol  Night)

758. acetyl-CoA synthetase (acetate-CoA ligase), putative
   Acetyl adenylate Night + CoA_c Night ⇌ AMP_c Night + Acetyl-CoA Night  (cytosol  Night)

759. RelA/SpoT protein, putative (RSH1)
   ATP_c Night + GTP Night ⇌ Guanosine 3'-diphosphate 5'-triphosphate Night + AMP_c Night  (cytosol  Night)

760. asparagine synthetase 1 [glutamine-hydrolyzing] / glutamine-dependent asparagine synthetase 1 (ASN1)
   ATP_c Night + L-Aspartate_c Night + L-Glutamine_c Night + H2O_c Night ⇌ AMP_c Night + Pyrophosphate_c Night + L-Asparagine Night + L-Glutamate_c Night  (cytosol  Night)

761. thiamin pyrophosphokinase, putative
   Thiamin Night + ATP_c Night ⇌ AMP_c Night + Thiamin diphosphate_c Night  (cytosol  Night)

762. acetyl-CoA synthetase (acetate-CoA ligase), putative
   Propinol adenylate Night + CoA_c Night ⇌ AMP_c Night + Propanoyl-CoA Night  (cytosol  Night)

763. adenylosuccinate lyase, putative / adenylosuccinase, putative
   N6-(1,2-Dicarboxyethyl)-AMP Night ⇌ Fumarate Night + AMP_c Night  (cytosol  Night)

764. GMP synthase [glutamine-hydrolyzing], putative / glutamine amidotransferase, putative
   ATP_c Night + Xanthosine 5'-phosphate Night + NH3_c Night ⇌ AMP_c Night + Pyrophosphate_c Night + GMP Night  (cytosol  Night)

765. GMP synthase [glutamine-hydrolyzing], putative / glutamine amidotransferase, putative
   ATP_c Night + Xanthosine 5'-phosphate Night + L-Glutamine_c Night + H2O_c Night ⇌ AMP_c Night + Pyrophosphate_c Night + GMP Night + L-Glutamate_c Night  (cytosol  Night)

766. 4-coumarate--CoA ligase 1 / 4-coumaroyl-CoA synthase 1 (4CL1)
   ATP_c Night + 4-Coumarate Night + CoA_c Night ⇌ AMP_c Night + Pyrophosphate_c Night + p-Coumaroyl-CoA Night  (cytosol  Night)

767. 4-coumarate--CoA ligase 1 / 4-coumaroyl-CoA synthase 1 (4CL1)
   3,4-Dihydroxy-trans-cinnamate Night + ATP_c Night + CoA_c Night ⇌ AMP_c Night + Pyrophosphate_c Night + Caffeoyl-CoA Night  (cytosol  Night)

768. arginosuccinate synthase family
   ATP_c Night + L-Citrulline_c Night + L-Aspartate_c Night ⇌ AMP_c Night + Pyrophosphate_c Night + N-(L-Arginino)succinate Night  (cytosol  Night)

769. 4-coumarate--CoA ligase 1 / 4-coumaroyl-CoA synthase 1 (4CL1)
   Ferulate Night + ATP_c Night + CoA_c Night ⇌ AMP_c Night + Pyrophosphate_c Night + Feruloyl-CoA Night  (cytosol  Night)

770. 4-coumarate--CoA ligase 1 / 4-coumaroyl-CoA synthase 1 (4CL1)
   Sinapate Night + ATP_c Night + CoA_c Night ⇌ Sinapoyl-CoA Night + AMP_c Night + Pyrophosphate_c Night  (cytosol  Night)

771. 4-coumarate--CoA ligase 1 / 4-coumaroyl-CoA synthase 1 (4CL1)
   ATP_c Night + trans-Cinnamate Night + CoA_c Night ⇌ Cinnamoyl-CoA Night + AMP_c Night + Pyrophosphate_c Night  (cytosol  Night)

772. pantoate-beta-alanine ligase
   (R)-Pantoate Night + ATP_c Night + beta-Alanine Night ⇌ Pantothenate Night + AMP_c Night + Pyrophosphate_c Night  (cytosol  Night)

773. tRNA synthetase class I (W and Y) family protein
   tRNA(Tyr) Night + ATP_c Night + L-Tyrosine Night ⇌ L-Tyrosyl-tRNA(Tyr) Night + AMP_c Night + Pyrophosphate_c Night  (cytosol  Night)

774. aminoacyl-tRNA synthetase family protein
   tRNA(Ala) Night + ATP_c Night + L-Alanine_c Night ⇌ L-Alanyl-tRNA Night + AMP_c Night + Pyrophosphate_c Night  (cytosol  Night)

775. arginyl-tRNA synthetase, putative / arginine--tRNA ligase, putative
   tRNA(Arg) Night + ATP_c Night + L-Arginine Night ⇌ L-Arginyl-tRNA(Arg) Night + AMP_c Night + Pyrophosphate_c Night  (cytosol  Night)

776. aspartyl-tRNA synthetase, putative / aspartate--tRNA ligase, putative
   tRNA(Asn) Night + ATP_c Night + L-Aspartate_c Night ⇌ L-Aspartyl-tRNA(Asn) Night + AMP_c Night + Pyrophosphate_c Night  (cytosol  Night)

777. asparaginyl-tRNA synthetase, cytoplasmic, putative / asparagine-tRNA ligase, putative
   ATP_c Night + L-Asparagine Night + tRNA(Asn) Night ⇌ L-Asparaginyl-tRNA(Asn) Night + AMP_c Night + Pyrophosphate_c Night  (cytosol  Night)

778. tRNA synthetase class I (C) family protein
   tRNA(Cys) Night + ATP_c Night + L-Cysteine Night ⇌ L-Cysteinyl-tRNA(Cys) Night + AMP_c Night + Pyrophosphate_c Night  (cytosol  Night)

779. glutamate-tRNA ligase (glutamyl-tRNA synthetase) (GluRS), putative
   tRNA(Gln) Night + ATP_c Night + L-Glutamate_c Night ⇌ L-Glutamyl-tRNA(Gln) Night + AMP_c Night + Pyrophosphate_c Night  (cytosol  Night)

780. glutamine-tRNA ligase, putative / glutaminyl-tRNA synthetase, putative / GlnRS, putative
   ATP_c Night + L-Glutamine_c Night + tRNA(Gln) Night ⇌ Glutaminyl-tRNA Night + AMP_c Night + Pyrophosphate_c Night  (cytosol  Night)

781. tRNA synthetase class II (G, H, P and S) family protein
   tRNA(Gly) Night + ATP_c Night + Glycine_c Night ⇌ Glycyl-tRNA(Gly) Night + AMP_c Night + Pyrophosphate_c Night  (cytosol  Night)

782. histidyl-tRNA synthetase, putative / histidine--tRNA ligase, putative
   tRNA(His) Night + ATP_c Night + L-Histidine Night ⇌ L-Histidyl-tRNA(His) Night + AMP_c Night + Pyrophosphate_c Night  (cytosol  Night)

783. isoleucyl-tRNA synthetase, putative / isoleucine--tRNA ligase, putative
   tRNA(Ile) Night + ATP_c Night + L-Isoleucine Night ⇌ L-Isoleucyl-tRNA(Ile) Night + AMP_c Night + Pyrophosphate_c Night  (cytosol  Night)

784. tRNA synthetase class I (I, L, M and V) family protein
   tRNA(Leu) Night + ATP_c Night + L-Leucine Night ⇌ L-Leucyl-tRNA Night + AMP_c Night + Pyrophosphate_c Night  (cytosol  Night)

785. lysyl-tRNA synthetase, putative / lysine--tRNA ligase, putative
   tRNA(Lys) Night + ATP_c Night + L-Lysine Night ⇌ L-Lysyl-tRNA Night + AMP_c Night + Pyrophosphate_c Night  (cytosol  Night)

786. methionyl-tRNA synthetase / methionine--tRNA ligase / MetRS (cpMetRS)
   tRNA(Met) Night + ATP_c Night + L-Methionine Night ⇌ L-Methionyl-tRNA Night + AMP_c Night + Pyrophosphate_c Night  (cytosol  Night)

787. tRNA synthetase beta subunit family protein
   tRNA(Phe) Night + ATP_c Night + L-Phenylalanine Night ⇌ L-Phenylalanyl-tRNA(Phe) Night + AMP_c Night + Pyrophosphate_c Night  (cytosol  Night)

788. tRNA synthetase class II (G, H, P and S) family protein
   tRNA(Pro) Night + ATP_c Night + L-Proline Night ⇌ L-Prolyl-tRNA(Pro) Night + AMP_c Night + Pyrophosphate_c Night  (cytosol  Night)

789. seryl-tRNA synthetase, putative / serine--tRNA ligase, putative
   tRNA(Ser) Night + ATP_c Night + L-Serine_c Night ⇌ L-Seryl-tRNA(Ser) Night + AMP_c Night + Pyrophosphate_c Night  (cytosol  Night)

790. threonyl-tRNA synthetase
   tRNA(Thr) Night + ATP_c Night + L-Threonine Night ⇌ L-Threonyl-tRNA(Thr) Night + AMP_c Night + Pyrophosphate_c Night  (cytosol  Night)

791. tRNA synthetase class I (W and Y) family protein
   tRNA(Trp) Night + ATP_c Night + L-Tryptophan Night ⇌ L-Tryptophanyl-tRNA(Trp) Night + AMP_c Night + Pyrophosphate_c Night  (cytosol  Night)

792. valyl-tRNA synthetase / valine--tRNA ligase (VALRS)
   tRNA(Val) Night + ATP_c Night + L-Valine Night ⇌ L-Valyl-tRNA(Val) Night + AMP_c Night + Pyrophosphate_c Night  (cytosol  Night)

793. methionyl-tRNA synthetase / methionine--tRNA ligase / MetRS (cpMetRS)
   ATP_c Night + Selenomethionine Night + tRNA(Met) Night ⇌ Selenomethionyl-tRNA(Met) Night + AMP_c Night + Pyrophosphate_c Night  (cytosol  Night)

794. aspartyl-tRNA synthetase, putative / aspartate--tRNA ligase, putative
   tRNA(Asp) Night + L-Aspartate_c Night + ATP_c Night ⇌ L-Aspartyl-tRNA(Asp) Night + Pyrophosphate_c Night + AMP_c Night  (cytosol  Night)

795. glutamate-tRNA ligase (glutamyl-tRNA synthetase) (GluRS), putative
   tRNA(Glu) Night + L-Glutamate_c Night + ATP_c Night ⇌ L-Glutamyl-tRNA(Glu) Night + Pyrophosphate_c Night + AMP_c Night  (cytosol  Night)

796. ADP-sugar diphosphatase
   ADP-glucose Night + H2O_c Night ⇌ AMP_c Night + D-Glucose 1-phosphate Night  (cytosol  Night)

797. UDP-glucose pyrophosphorylase
   D-Glucose 1-phosphate Night + UTP Night ⇌ Pyrophosphate_c Night + UDP-glucose Night  (cytosol  Night)

798. UTP--glucose-1-phosphate uridylyltransferase family protein
   N-Acetyl-D-glucosamine 1-phosphate Night + UTP Night ⇌ UDP-N-acetyl-D-glucosamine Night + Pyrophosphate_c Night  (cytosol  Night)

799. galactose-1-phosphate uridyl transferase-related protein
   alpha-D-Galactose 1-phosphate Night + UTP Night ⇌ Pyrophosphate_c Night + UDP-D-galactose Night  (cytosol  Night)

800. farnesyl-diphosphate farnesyltransferase 1 / squalene synthase 1 (SQS1)
   2 trans,trans-Farnesyl diphosphate Night ⇌ Presqualene diphosphate Night + Pyrophosphate_c Night + H+_c Night  (cytosol  Night)

801. UDP-glucose 6-dehydrogenase, putative
   UDP-glucose Night + H2O_c Night + 2 NAD+ Night ⇌ UDP-glucuronate Night + 2 NADH Night + H+_c Night  (cytosol  Night)

802. ferrochelatase II
   Protoporphyrin Night + Fe2+ Night ⇌ Heme Night + 2 H+_c Night  (cytosol  Night)

803. malate dehydrogenase, cytosolic, putative
   (S)-Malate_c Night + NAD+ Night ⇌ Oxaloacetate_c Night + NADH Night + H+_c Night  (cytosol  Night)

804. alcohol dehydrogenase, putative
   Primary alcohol Night + NAD+ Night ⇌ Aldehyde Night + NADH Night + H+_c Night  (cytosol  Night)

805. aldehyde dehydrogenase, mitochondrial (ALDH3)
   Fatty acid Night + NADH Night ⇌ Aldehyde Night + NAD+ Night + H2O_c Night  (cytosol  Night)

806. (R)-mandelonitrile lyase, putative / (R)-oxynitrilase, putative
   Cyanohydrin Night ⇌ Cyanide Night + Aldehyde Night  (cytosol  Night)

807. (R)-mandelonitrile lyase, putative / (R)-oxynitrilase, putative
   Cyanohydrin Night ⇌ Ketone Night + Cyanide Night  (cytosol  Night)

808. glycosyl hydrolase family protein 37 / trehalase, putative
   alpha,alpha-Trehalose Night + H2O_c Night ⇌ 2 D-Glucose Night  (cytosol  Night)

809. glycosyl hydrolase family 17 protein
   H2O_c Night ⇌ D-Glucose Night  (cytosol  Night)

810. alpha-xylosidase, putative
   Sucrose_c Night + H2O_c Night ⇌ D-Fructose Night + D-Glucose Night  (cytosol  Night)

811. sucrose synthase, putative / sucrose-UDP glucosyltransferase, putative
   UDP-glucose Night + D-Fructose Night ⇌ UDP Night + Sucrose_c Night  (cytosol  Night)

812. beta-fructosidase (BFRUCT4) / beta-fructofuranosidase / invertase, vacuolar
   Sucrose_c Night + H2O_c Night ⇌ beta-D-Fructose Night + alpha-D-Glucose_c Night  (cytosol  Night)

813. glycosyl hydrolase family 31, located in endomembrane system
   Maltose_c Night + H2O_c Night ⇌ 2 alpha-D-Glucose_c Night  (cytosol  Night)

814. aldose 1-epimerase family protein
   alpha-D-Glucose_c Night ⇌ beta-D-Glucose Night  (cytosol  Night)

815. glycosyl hydrolase family 3 protein
   Cellobiose Night + H2O_c Night ⇌ 2 beta-D-Glucose Night  (cytosol  Night)

816. hexokinase, putative
   ATP_c Night + beta-D-Glucose Night ⇌ beta-D-Glucose 6-phosphate Night + ADP_c Night  (cytosol  Night)

817. pfkB-type carbohydrate kinase family protein
   D-Ribose Night + ATP_c Night ⇌ ADP_c Night + D-Ribose 5-phosphate Night  (cytosol  Night)

818. galactokinase (GAL1)
   D-Galactose Night + ATP_c Night ⇌ ADP_c Night + alpha-D-Galactose 1-phosphate Night  (cytosol  Night)

819. mevalonate diphosphate decarboxylase (MVD1)
   (R)-5-Diphosphomevalonate Night + ATP_c Night ⇌ Isopentenyl diphosphate Night + ADP_c Night + Orthophosphate_c Night + CO2_c Night  (cytosol  Night)

820. nucleoside diphosphate kinase 1 (NDK1)
   dADP Night + ATP_c Night ⇌ dATP Night + ADP_c Night  (cytosol  Night)

821. hexokinase, putative
   D-Mannose Night + ATP_c Night ⇌ D-Mannose 6-phosphate Night + ADP_c Night  (cytosol  Night)

822. putative ceramide kinase
   Ceramide 1-phosphate Night + ADP_c Night ⇌ N-Acylsphingosine Night + ATP_c Night  (cytosol  Night)

823. glucose-1-phosphate adenylyltransferase, putative / ADP-glucose pyrophosphorylase, putative (APS2)
   ATP_c Night + D-Glucose 1-phosphate Night ⇌ ADP-glucose Night + Pyrophosphate_c Night  (cytosol  Night)

824. anthranilate phosphoribosyltransferase
   N-(5-Phospho-D-ribosyl)anthranilate Night + Pyrophosphate_c Night ⇌ Anthranilate Night + 5-Phospho-alpha-D-ribose 1-diphosphate Night  (cytosol  Night)

825. phosphoribosyltransferase family protein
   IMP Night + Pyrophosphate_c Night ⇌ Hypoxanthine Night + 5-Phospho-alpha-D-ribose 1-diphosphate Night  (cytosol  Night)

826. adenine phosphoribosyltransferase 1 (APT1)
   GMP Night + Pyrophosphate_c Night ⇌ Guanine Night + 5-Phospho-alpha-D-ribose 1-diphosphate Night  (cytosol  Night)

827. uridine 5'-monophosphate synthase / UMP synthase (PYRE-F) (UMPS)
   Orotidine 5'-phosphate Night + Pyrophosphate_c Night ⇌ Orotate Night + 5-Phospho-alpha-D-ribose 1-diphosphate Night  (cytosol  Night)

828. phosphoribosyltransferase family protein
   Xanthosine 5'-phosphate Night + Pyrophosphate_c Night ⇌ Xanthine Night + 5-Phospho-alpha-D-ribose 1-diphosphate Night  (cytosol  Night)

829. quinolinate phosphoribosyl transferase family protein
   Pyridine-2,3-dicarboxylate Night + 5-Phospho-alpha-D-ribose 1-diphosphate Night ⇌ Nicotinate D-ribonucleotide Night + Pyrophosphate_c Night + CO2_c Night  (cytosol  Night)

830. acetolactate synthase, chloroplast / acetohydroxy-acid synthase (ALS)
   2 Pyruvate_c Night ⇌ 2-Acetolactate Night + CO2_c Night  (cytosol  Night)

831. acetolactate synthase, chloroplast / acetohydroxy-acid synthase (ALS)
   2-(alpha-Hydroxyethyl)thiamine diphosphate Night + Pyruvate_c Night ⇌ 2-Acetolactate Night + Thiamin diphosphate_c Night  (cytosol  Night)

832. ketol-acid reductoisomerase
   2-Acetolactate Night + NADPH Night + H+_c Night ⇌ 2,3-Dihydroxy-3-methylbutanoate Night + NADP+ Night  (cytosol  Night)

833. dehydratase family
   2,3-Dihydroxy-3-methylbutanoate Night ⇌ 3-Methyl-2-oxobutanoic acid Night + H2O_c Night  (cytosol  Night)

834. 2-isopropylmalate synthase, putative
   Acetyl-CoA Night + 3-Methyl-2-oxobutanoic acid Night + H2O_c Night ⇌ (2S)-2-Isopropylmalate Night + CoA_c Night  (cytosol  Night)

835. acetyl-CoA C-acyltransferase, putative / 3-ketoacyl-CoA thiolase, putative
   2 Acetyl-CoA Night ⇌ Acetoacetyl-CoA Night + CoA_c Night  (cytosol  Night)

836. 3-hydroxybutyryl-CoA dehydrogenase, putative
   (S)-3-Hydroxybutanoyl-CoA Night + NADP+ Night ⇌ Acetoacetyl-CoA Night + NADPH Night + H+_c Night  (cytosol  Night)

837. hydroxymethylglutaryl-CoA synthase / HMG-CoA synthase / 3-hydroxy-3-methylglutaryl coenzyme A synthase
   (S)-3-Hydroxy-3-methylglutaryl-CoA Night + CoA_c Night ⇌ Acetyl-CoA Night + H2O_c Night + Acetoacetyl-CoA Night  (cytosol  Night)

838. malonyl-CoA decarboxylase family protein
   Malonyl-CoA Night ⇌ Acetyl-CoA Night + CO2_c Night  (cytosol  Night)